Tryptophan metabolism in Pseudoroseomonas cervicalis ATCC 49957
Subsystem of 525371.3 (emmamglass/ProbioticsAndWomensHealth), a genome-scale metabolic model of Pseudoroseomonas cervicalis ATCC 49957. It holds 18 reactions and 29 genes.
The model file names no subsystems; reactions are grouped by the subsystem or pathway that their identifiers have in BiGG, VMH, KEGG or MetaCyc, so a group may be only a fragment of its pathway.
Identifiers like bbro:BAU06_22850 are KEGG genes, often of other species, which seem to stand in for this genome's matching genes.

reaction | equation | compartment | EC | gene rule | PMID
Aryl-formylamine amidohydrolase | 5-Hydroxy-N-formylkynurenine + H2O <=> 5-Hydroxykynurenine + Formate + H+ | cytosol | 3.5.1.9 | bbro:BAU06_22850 or meti:DK427_23825 | -
Arylformamidase | N-Formylkynurenine + H2O <=> Formate + L-Kynurenine + H+ | cytosol | 3.5.1.9 | bbro:BAU06_22850 or meti:DK427_23825 | -
N-Formylanthranilate amidohydrolase | Formylanthranilate + H2O <=> Anthranilate + Formate + H+ | cytosol | 3.5.1.9 | bbro:BAU06_22850 or meti:DK427_23825 | -
L-Kynurenine hydrolase | L-Kynurenine + H2O => L-Alanine + H+ + Anthranilate | cytosol | 3.7.1.3 | bop:AXW83_13120 | -
Indole Acetamide Hydrolase | Indole-3-acetamide + H2O => Indoleacetate + NH3 | cytosol | 3.5.1.4 | kra:Krad_2081 or rmuc:FOB66_03065 or lagg:B0E33_10030 or bof:FQV39_15505 or bcai:K788_0004238 or bof:FQV39_21650 or rgi:RGI145_18365 or vpe:Varpa_2394 or metx:A3862_29350 or mvq:MYVA_1393 | -
Indole-3-acetaldehyde:NAD+ oxidoreductase | H2O + NAD + Indoleacetaldehyde <=> NADH + 2 H+ + Indoleacetate | cytosol | 1.2.1.3 | sals:SLNWT_0047 or rgi:RGI145_16255 or mrd:Mrad2831_4827 or svc:STVA_31420 | -
Indole-3-acetamide hydro-lyase | Indole-3-acetamide <=> 3-Indoleacetonitrile + H2O | cytosol | 4.2.1.84 | cdq:BOQ54_14250 or cdq:BOQ54_14255 | -
2-Oxoadipate Dehydrogenase Complex | NAD + CoA + 2-Oxoadipate <=> Glutaryl-CoA + NADH + CO2 | cytosol | 1.2.4.2, 1.8.1.4, 2.3.1.61 | rgi:RGI145_15965 | -
2-Aminomuconate Aminohydrolase | o-Aminomuconate + H2O => 4-Oxalocrotonate + NH3 | cytosol | 3.5.99.5 | pmad:BAY61_16760 or cdn:BN940_01151 or sufl:FIL70_14010 or xba:C7S18_00565 | -
3-Hydroxy-L-kynurenine hydrolase | 3-Hydroxy-L-kynurenine + H2O => L-Alanine + H+ + 3-Hydroxyanthranilate | cytosol | 3.7.1.3 | bop:AXW83_13120 | -
Hydorogen-peroxide:hydrogen-peroxide oxidoreductase | 2 3-Hydroxyanthranilate + 4 O2 => 2 O2- + Cinnavalininate + 2 H2O2 + 2 H+ | cytosol | 1.11.1.21, 1.11.1.6 | mfz:AOB57_009725 or smal:SMALA_7130 or rgi:RGI145_17650 | -
Tryptamine:Oxygen Oxidoreductase(Deaminating) | Tryptamine + H2O + O2 => Indoleacetaldehyde + NH3 + H2O2 | cytosol | 1.4.3.22, 1.4.3.4, 1.4.3.6 | rgi:RGI145_14215 | -
Serotonin Oxidase | Serotonin + H2O + O2 => 5-Hydroxyindoleacetaldehyde + NH3 + H2O2 | cytosol | 1.4.3.4 | rgi:RGI145_14215 | -
5-Hydroxyindoleacetaldehyde:NAD+ oxidoreductase | H2O + NAD + 5-Hydroxyindoleacetaldehyde <=> 5-Hydroxyindoleacetate + NADH + 2 H+ | cytosol | 1.2.1.3 | sals:SLNWT_0047 or rgi:RGI145_16255 or mrd:Mrad2831_4827 or svc:STVA_31420 | -
3-Hydroxykynurenamine:Oxygen Oxidoreductase(Deaminating)(Flavin-Containing) | 3-Hydroxykynurenamine + O2 => Quinoline-4,8-diol + NH3 + H2O2 | cytosol | 1.4.3.4 | rgi:RGI145_14215 | -
5-Hydroxykynurenamine:Oxygen Oxidoreductase(Deaminating)(Flavin-Containing) | 5-Hydroxykynurenamine + O2 => Quinoline-4,6-diol + NH3 + H2O2 | cytosol | 1.4.3.4 | rgi:RGI145_14215 | -
L-tryptophan:oxygen 2,3-oxidoreductase (decyclizing) | O2 + L-Tryptophan => N-Formylkynurenine | cytosol | 1.13.11.11, 1.13.11.52 | fer:FNB15_01840 | -
Formylkynurenine hydrolase | H2O + N-Formylkynurenine => L-Alanine + H+ + Formylanthranilate | cytosol | 3.7.1.3 | bop:AXW83_13120 | -

Genes: bbro:BAU06_22850, meti:DK427_23825, kra:Krad_2081, rmuc:FOB66_03065, lagg:B0E33_10030, bof:FQV39_15505, bcai:K788_0004238, bof:FQV39_21650, rgi:RGI145_18365, vpe:Varpa_2394, metx:A3862_29350, mvq:MYVA_1393, cdq:BOQ54_14250, cdq:BOQ54_14255, rgi:RGI145_15965, pmad:BAY61_16760, cdn:BN940_01151, sufl:FIL70_14010, xba:C7S18_00565, mfz:AOB57_009725, smal:SMALA_7130, rgi:RGI145_17650, bop:AXW83_13120, rgi:RGI145_14215, sals:SLNWT_0047, rgi:RGI145_16255, mrd:Mrad2831_4827, svc:STVA_31420, fer:FNB15_01840